# Mycolic acid biosynthesis - Faecalibacterium prausnitzii L2-6
KEGG pathway fpr00074
Organism: Faecalibacterium prausnitzii L2-6 (Prokaryotes > Bacteria > Clostridia > Faecalibacterium)
Genes are placed on KEGG's reference pathway by orthology. The organism may not use every step.
Class: Metabolism > Lipid metabolism

Mycolic acids are alpha-alkyl, beta-hydroxy long-chain fatty acids, which are essential components of the cell walls of mycobacteria and related bacteria such as Nocardia and Rhodococcus. The structures of mycolic acids are composed of a meromycolic chain and an alpha-branch. Functional groups and carbon chain lengths vary depending on the genus, species and strain levels of bacteria. Corynebacteria also synthesize mycolic acids, called corynomycolic acids, which are shorter and less modified than mycobacterial mycolic acids. In mycobacteria, the biosynthetic pathway starts with de novo synthesis and elongation of fatty acids by FAS I and FAS II, respectively. FAS II products undergo further elongation, desaturation and modification to produce meromycolic acids, while carboxylation of very-long-chain acyl-CoA further elongated by FAS I yields carboxyacyl-CoA (alpha-branch). Mycolic beta-ketoester formed by condensation of the activated meromycolic chain and the carboxylated acyl chain, upon reduction, leads to the mature mycolate, TMM (trehalose monomycolate). Mycolyltransferase (Ag85) then catalyzes the transfer of a mycolate from TMM to the cell wall arabinogalactan and to other TMMs to form mAGP and TDM (trehalose dimycolate), respectively.

## Reactions
- Malonyl-CoA + Acyl-carrier protein => Malonyl-[acyl-carrier protein]. Malonyl-CoA + Acyl-carrier protein <=> CoA + Malonyl-[acyl-carrier protein] (R01626, EC 2.3.1.39). Catalysed by [acyl-carrier-protein] S-malonyltransferase: FP2_20830.
- Apo-[acyl-carrier protein] => Acyl-carrier protein. CoA + Apo-[acyl-carrier protein] <=> Adenosine 3',5'-bisphosphate + Acyl-carrier protein (R01625, EC 2.7.8.7). Catalysed by holo-[acyl-carrier protein] synthase: FP2_22880.

## Other genes on the map
- FP2_15810: acyl carrier protein [K02078]
- FP2_20890: acyl carrier protein [K02078]
- FP2_24520: Acyl carrier protein [K02078]
